Citric acid cycle in Staphylococcus caprae C87
Subsystem of AGORA2 Staphylococcus caprae C87, a genome-scale metabolic model of Staphylococcus caprae C87, version 2.01. It holds 21 reactions and 25 genes.

1. aconitase (half-reaction A, Citrate hydro-lyase) (ACONTa), EC 4.2.1.3
   Citrate ⇌ cis-Aconitate + H2O  (cytosol)
   Genes: unknown gene and g.1456.peg.2002

2. aconitase (half-reaction B, Isocitrate hydro-lyase) (ACONTb), EC 4.2.1.3
   cis-Aconitate + H2O ⇌ Isocitrate  (cytosol)
   Genes: unknown gene and g.1456.peg.2002

3. Isocitrate Dehydrogenase (NADP) (ICDHy), EC 1.1.1.42
   Isocitrate + NADP+ → 2-Oxoglutarate + CO2 + NADPH  (cytosol)
   Genes: 435838.3.1152_7.peg

4. 2-oxoglutarate synthase (rev) (OOR2r), EC 1.2.7.3
   CO2 + Reduced ferredoxin + Succinyl-CoA ⇌ 2-Oxoglutarate + CoA + Oxidized ferredoxin + H+  (cytosol)
   Genes: 435838.3.770_14.peg or 435838.3.771_15.peg

5. 2-oxoglutarate dehydrogenase (r0163c), EC 1.2.4.2
   2-Oxoglutarate + H+ + Thiamine diphosphate → 3-Carboxy-1-hydroxypropyl-ThPP + CO2  (cytosol)
   Genes: 435838.3.896_12.peg or 435838.3.897_11.peg

6. 3-Carboxy-1-hydroxypropyl-ThPP:lipoamide (3CARLPDH), EC 1.2.4.2
   3-Carboxy-1-hydroxypropyl-ThPP + lipoamide ⇌ S-Succinyldihydrolipoamide + Thiamine diphosphate  (cytosol)
   Genes: 435838.3.896_12.peg or 435838.3.897_11.peg

7. Oxaloacetate synthase, reversible (OAASr), EC 2.3.3.1, 2.3.3.3, 4.1.3.7
   Citrate + CoA + H+ ⇌ Acetyl-CoA + H2O + Oxaloacetate  (cytosol)
   Genes: 435838.3.1153.peg

8. Malate Dehydrogenase (MDH), EC 1.1.1.299, 1.1.1.37
   L-malate + NAD+ ⇌ H+ + NADH + Oxaloacetate  (cytosol)
   Genes: 435838.3.352_38.peg

9. ITP oxaloacetate carboxy lyase adding ITP phosphoenolpyruvate forming, irreversible (OAACLi)
   ITP(3-) + Oxaloacetate → CO2 + IDP(3-) + Phosphoenolpyruvate  (cytosol)
   Genes: g.1456.peg.2238

10. phosphoenolpyruvate carboxykinase (PPCK), EC 4.1.1.49
   ATP + Oxaloacetate → ADP + CO2 + Phosphoenolpyruvate  (cytosol)
   Genes: 435838.3.1242_20.peg

11. succinate dehyrdogenase (SUCD4), EC 1.3.99.1
   FADH2 + Ubiquinone-8 ⇌ FAD + Ubiquinol-8  (cytosol)
   Genes: (g.1456.peg.2404 and g.1456.peg.2146) or g.1456.peg.2017

12. fumarate reductase (FRD7), EC 1.3.99.1
   Fumarate + Ubiquinol-8 → Ubiquinone-8 + Succinate  (cytosol)

13. succinate dehydrogenase (SUCD1), EC 1.3.5.2
   FAD + Succinate ⇌ FADH2 + Fumarate  (cytosol)
   Genes: g.1456.peg.2017 and g.1456.peg.2404 and g.1456.peg.2146

14. Fumarase (FUM), EC 4.2.1.2
   Fumarate + H2O ⇌ L-malate  (cytosol)
   Genes: 435838.3.1324_36.peg

15. (S)-Malate:FAD oxidoreductase, irreversible (MALFADOi)
   FAD + L-malate → FADH2 + Oxaloacetate  (cytosol)
   Genes: g.1456.peg.1788 or g.1456.peg.1811 or g.1456.peg.1951

16. Malate dehydrogenase (ubiquinone 8 as acceptor) (MDH2), EC 1.1.5.4
   L-malate + Ubiquinone-8 → Oxaloacetate + Ubiquinol-8  (cytosol)
   Genes: 435838.3.1920_40.peg or 435838.3.2168_40.peg or 435838.3.2331_40.peg

17. Malate dehydrogenase (menaquinone 8 as acceptor) (MDH3), EC 1.1.5.4
   L-malate + Menaquinone 8 → Menaquinol 8 + Oxaloacetate  (cytosol)
   Genes: 435838.3.1920_40.peg or 435838.3.2168_40.peg or 435838.3.2331_40.peg

18. succinate dehydrogenase (irreversible) (SUCDi), EC 1.3.5.2
   Ubiquinone-8 + Succinate → Fumarate + Ubiquinol-8  (cytosol)
   Genes: 435838.3.645_32.peg or 435838.3.646_27.peg or 435838.3.647_28.peg

19. succinate dehydrogenase (irreversible) (menaquinone8) (SUCDimq)
   Menaquinone 8 + Succinate → Fumarate + Menaquinol 8  (cytosol)
   Genes: 435838.3.645_32.peg or 435838.3.646_27.peg or 435838.3.647_28.peg

20. succinyl-CoA synthetase (ADP-forming) (SUCOAS), EC 6.2.1.5
   ATP + CoA + Succinate ⇌ ADP + phosphate + Succinyl-CoA  (cytosol)
   Genes: 435838.3.728_21.peg or 435838.3.729_20.peg

21. succinyl-CoA:enzyme N6-(dihydrolipoyl)lysine S-succinyltransferase, irreversible (r0556ci)
   dihydrolipoamide + Succinyl-CoA → S-Succinyldihydrolipoamide + CoA  (cytosol)
   Genes: 435838.3.896_12.peg or 435838.3.897_11.peg